Tyrosine, Tryptophan, and Phenylalanine Metabolism in Aerococcus viridans CCUG4311
Subsystem of EMBL GEMs Aerococcus viridans CCUG4311, a genome-scale metabolic model of Aerococcus viridans CCUG4311. It holds 21 reactions and 20 genes.
The model file names no subsystems; reactions are grouped by the subsystem or pathway that their identifiers have in BiGG, VMH, KEGG or MetaCyc, so a group may be only a fragment of its pathway.

reaction | equation | compartment | EC | gene rule | PMID
3-deoxy-D-arabino-heptulosonate 7-phosphate synthetase | D-Erythrose 4-phosphate + H2O + Phosphoenolpyruvate -> 2-Dehydro-3-deoxy-D-arabino-heptonate 7-phosphate + Phosphate | cytosol | 2.5.1.54 | AWM76_RS02840 [WP_039934582_1] or WP_039936058.1 | -
3-dehydroquinate synthase | 2-Dehydro-3-deoxy-D-arabino-heptonate 7-phosphate -> 3-Dehydroquinate + Phosphate | cytosol | 4.2.3.4 | AWM76_RS03810 [WP_003143447_1] or aroB [WP_003143839_1] | -
3-dehydroquinate dehydratase, irreversible | 3-Dehydroquinate -> 3-Dehydroshikimate + H2O | cytosol | 4.2.1.10 | aroD [WP_004262627_1] | -
Shikimate dehydrogenase | 3-Dehydroshikimate + H+ + Nicotinamide adenine dinucleotide phosphate - reduced <-> Nicotinamide adenine dinucleotide phosphate + Shikimate | cytosol | 1.1.1.282 | AWM76_RS06560 [WP_003143838_1] | -
Shikimate kinase | ATP + Shikimate -> ADP + H+ + Shikimate 5-phosphate | cytosol | 2.7.1.71 | AWM76_RS03810 [WP_003143447_1] | -
3-phosphoshikimate 1-carboxyvinyltransferase | Phosphoenolpyruvate + Shikimate 5-phosphate <-> 5-O-(1-Carboxyvinyl)-3-phosphoshikimate + Phosphate | cytosol | 2.5.1.19 | aroA [WP_039935954_1] | -
Chorismate synthase | 5-O-(1-Carboxyvinyl)-3-phosphoshikimate -> Chorismate + Phosphate | cytosol | 4.2.3.5 | aroC [WP_003143451_1] | -
Anthranilate synthase | Chorismate + L-Glutamine -> Anthranilate + L-Glutamate + H+ + Pyruvate | cytosol | 4.1.3.27 | AWM76_RS08945 [WP_003141543_1] or AWM76_RS05920 [WP_003142339_1] or (AWM76_RS08950 [WP_003141541_1] and AWM76_RS08945 [WP_003141543_1]) | -
Anthranilate phosphoribosyltransferase | Anthranilate + 5-Phospho-alpha-D-ribose 1-diphosphate -> Diphosphate + N-(5-Phospho-D-ribosyl)anthranilate | cytosol | 2.4.2.18 | AWM76_RS08945 [WP_003141543_1] or trpD [WP_003141545_1] | -
Phosphoribosylanthranilate isomerase (irreversible) | N-(5-Phospho-D-ribosyl)anthranilate -> 1-(2-Carboxyphenylamino)-1-deoxy-D-ribulose 5-phosphate | cytosol | 5.3.1.24 | AWM76_RS08930 [WP_003141548_1] | -
Indole-3-glycerol-phosphate synthase | 1-(2-Carboxyphenylamino)-1-deoxy-D-ribulose 5-phosphate + H+ -> C'-(3-Indolyl)-glycerol 3-phosphate + CO2 + H2O | cytosol | 4.1.1.48 | trpC [WP_003141546_1] | -
Tryptophan synthase (indoleglycerol phosphate) | C'-(3-Indolyl)-glycerol 3-phosphate + L-Serine -> Glyceraldehyde 3-phosphate + H2O + L-Tryptophan | cytosol | 4.2.1.20 | trpB [WP_003141549_1] and trpA [WP_003141550_1] | -
Tryptophan synthase (indoleglycerol phosphate) | C'-(3-Indolyl)-glycerol 3-phosphate -> Glyceraldehyde 3-phosphate + Indole | cytosol | 4.2.1.20 | trpA [WP_003141550_1] | -
Tryptophan synthase (indole) | Indole + L-Serine -> H2O + L-Tryptophan | cytosol | 4.2.1.20 | trpB [WP_003141549_1] | -
Phenylalanine transaminase | 2-Oxoglutarate + L-Phenylalanine <-> L-Glutamate + Phenylpyruvate | cytosol | 2.6.1.9 | AWM76_RS08295 [WP_003140835_1] or AWM76_RS02400 [WP_003142173_1] | -
Tyrosine transaminase | 2-Oxoglutarate + L-Tyrosine <-> 3-(4-Hydroxyphenyl)pyruvate + L-Glutamate | cytosol | 2.6.1.1, 2.6.1.5, 2.6.1.57 | AWM76_RS08295 [WP_003140835_1] or AWM76_RS02400 [WP_003142173_1] | -
Indolepyruvate ferredoxin oxidoreductase (phenylpyvurate) | Coenzyme A + Phenylpyruvate + Ferredoxin (oxidized form 4:2) <-> CO2 + H+ + Phenylacetyl-CoA + Ferredoxin (reduced form 4:2) | cytosol | - | - | -
Chorismate mutase | Chorismate -> Prephenate | cytosol | 5.4.99.5 | AWM76_RS09655 [WP_003143170_1] or WP_039936058.1 | -
Prephenate dehydrogenase | Nicotinamide adenine dinucleotide + Prephenate -> 3-(4-Hydroxyphenyl)pyruvate + CO2 + Nicotinamide adenine dinucleotide - reduced | cytosol | 1.3.1.12 | AWM76_RS02645 [WP_003141231_1] | -
Prephenate dehydratase | H+ + Prephenate -> CO2 + H2O + Phenylpyruvate | cytosol | 4.2.1.91 | AWM76_RS09655 [WP_003143170_1] | -
Quinate dehydrogenase | Nicotinamide adenine dinucleotide + Quinate <-> 3-Dehydroquinate + 2 H+ + Nicotinamide adenine dinucleotide - reduced | cytosol | 1.1.1.282 | AWM76_RS06560 [WP_003143838_1] | -

Genes: AWM76_RS08945, trpD, AWM76_RS05920, AWM76_RS08950, AWM76_RS09655, WP_039936058.1, aroC, AWM76_RS02840, AWM76_RS03810, aroB, aroD, trpC, AWM76_RS08295, AWM76_RS02400, AWM76_RS02645, AWM76_RS08930, aroA, AWM76_RS06560, trpB, trpA